E_coli_K12_iJO1366 (ankueken/SCC): Reactions with no subsystem (part 10 of 10)
Organism: an organism or community that the file does not name
3947 reactions and 305 genes.

3490. Enzyme GPR 1139 Import Export
   -> Enzyme_GPR_1139
   Genes: unknown gene

3491. Enzyme_GPR_1139_Import_Export
   Enzyme_GPR_1139 ->
   Genes: unknown gene

3492. Enzyme GPR 1140 Import Export
   -> Enzyme_GPR_1140
   Genes: unknown gene

3493. Enzyme_GPR_1140_Import_Export
   Enzyme_GPR_1140 ->
   Genes: unknown gene

3494. Enzyme GPR 1141 Import Export
   -> Enzyme_GPR_1141
   Genes: unknown gene

3495. Enzyme_GPR_1141_Import_Export
   Enzyme_GPR_1141 ->
   Genes: unknown gene

3496. Enzyme GPR 1142 Import Export
   -> Enzyme_GPR_1142
   Genes: unknown gene

3497. Enzyme_GPR_1142_Import_Export
   Enzyme_GPR_1142 ->
   Genes: unknown gene

3498. Enzyme GPR 1143 Import Export
   -> Enzyme_GPR_1143
   Genes: unknown gene

3499. Enzyme_GPR_1143_Import_Export
   Enzyme_GPR_1143 ->
   Genes: unknown gene

3500. Enzyme GPR 1144 Import Export
   -> Enzyme_GPR_1144
   Genes: unknown gene

3501. Enzyme_GPR_1144_Import_Export
   Enzyme_GPR_1144 ->
   Genes: unknown gene

3502. Enzyme GPR 1145 Import Export
   -> Enzyme_GPR_1145
   Genes: unknown gene

3503. Enzyme_GPR_1145_Import_Export
   Enzyme_GPR_1145 ->
   Genes: unknown gene

3504. Enzyme GPR 1146 Import Export
   -> Enzyme_GPR_1146
   Genes: unknown gene

3505. Enzyme_GPR_1146_Import_Export
   Enzyme_GPR_1146 ->
   Genes: unknown gene

3506. Enzyme GPR 1147 Import Export
   -> Enzyme_GPR_1147
   Genes: unknown gene

3507. Enzyme_GPR_1147_Import_Export
   Enzyme_GPR_1147 ->
   Genes: unknown gene

3508. Enzyme GPR 1148 Import Export
   -> Enzyme_GPR_1148
   Genes: unknown gene

3509. Enzyme_GPR_1148_Import_Export
   Enzyme_GPR_1148 ->
   Genes: unknown gene

3510. Enzyme GPR 1149 Import Export
   -> Enzyme_GPR_1149
   Genes: unknown gene

3511. Enzyme_GPR_1149_Import_Export
   Enzyme_GPR_1149 ->
   Genes: unknown gene

3512. Enzyme GPR 1150 Import Export
   -> Enzyme_GPR_1150
   Genes: unknown gene

3513. Enzyme_GPR_1150_Import_Export
   Enzyme_GPR_1150 ->
   Genes: unknown gene

3514. Enzyme GPR 1151 Import Export
   -> Enzyme_GPR_1151
   Genes: unknown gene

3515. Enzyme_GPR_1151_Import_Export
   Enzyme_GPR_1151 ->
   Genes: unknown gene

3516. Enzyme GPR 1152 Import Export
   -> Enzyme_GPR_1152
   Genes: unknown gene

3517. Enzyme_GPR_1152_Import_Export
   Enzyme_GPR_1152 ->
   Genes: unknown gene

3518. Enzyme GPR 1153 Import Export
   -> Enzyme_GPR_1153
   Genes: unknown gene

3519. Enzyme_GPR_1153_Import_Export
   Enzyme_GPR_1153 ->
   Genes: unknown gene

3520. Enzyme GPR 1154 Import Export
   -> Enzyme_GPR_1154
   Genes: unknown gene

3521. Enzyme_GPR_1154_Import_Export
   Enzyme_GPR_1154 ->
   Genes: unknown gene

3522. Enzyme GPR 1155 Import Export
   -> Enzyme_GPR_1155
   Genes: unknown gene

3523. Enzyme_GPR_1155_Import_Export
   Enzyme_GPR_1155 ->
   Genes: unknown gene

3524. Enzyme GPR 1156 Import Export
   -> Enzyme_GPR_1156
   Genes: unknown gene

3525. Enzyme_GPR_1156_Import_Export
   Enzyme_GPR_1156 ->
   Genes: unknown gene

3526. Enzyme GPR 1157 Import Export
   -> Enzyme_GPR_1157
   Genes: unknown gene

3527. Enzyme_GPR_1157_Import_Export
   Enzyme_GPR_1157 ->
   Genes: unknown gene

3528. Enzyme GPR 1158 Import Export
   -> Enzyme_GPR_1158
   Genes: unknown gene

3529. Enzyme_GPR_1158_Import_Export
   Enzyme_GPR_1158 ->
   Genes: unknown gene

3530. Enzyme GPR 1159 Import Export
   -> Enzyme_GPR_1159
   Genes: unknown gene

3531. Enzyme_GPR_1159_Import_Export
   Enzyme_GPR_1159 ->
   Genes: unknown gene

3532. Enzyme GPR 1160 Import Export
   -> Enzyme_GPR_1160
   Genes: unknown gene

3533. Enzyme_GPR_1160_Import_Export
   Enzyme_GPR_1160 ->
   Genes: unknown gene

3534. Enzyme GPR 1161 Import Export
   -> Enzyme_GPR_1161
   Genes: unknown gene

3535. Enzyme_GPR_1161_Import_Export
   Enzyme_GPR_1161 ->
   Genes: unknown gene

3536. Enzyme GPR 1162 Import Export
   -> Enzyme_GPR_1162
   Genes: unknown gene

3537. Enzyme_GPR_1162_Import_Export
   Enzyme_GPR_1162 ->
   Genes: unknown gene

3538. Enzyme GPR 1163 Import Export
   -> Enzyme_GPR_1163
   Genes: unknown gene

3539. Enzyme_GPR_1163_Import_Export
   Enzyme_GPR_1163 ->
   Genes: unknown gene

3540. Enzyme GPR 1164 Import Export
   -> Enzyme_GPR_1164
   Genes: unknown gene

3541. Enzyme_GPR_1164_Import_Export
   Enzyme_GPR_1164 ->
   Genes: unknown gene

3542. Enzyme GPR 1165 Import Export
   -> Enzyme_GPR_1165
   Genes: unknown gene

3543. Enzyme_GPR_1165_Import_Export
   Enzyme_GPR_1165 ->
   Genes: unknown gene

3544. Enzyme GPR 1166 Import Export
   -> Enzyme_GPR_1166
   Genes: unknown gene

3545. Enzyme_GPR_1166_Import_Export
   Enzyme_GPR_1166 ->
   Genes: unknown gene

3546. Enzyme GPR 1167 Import Export
   -> Enzyme_GPR_1167
   Genes: unknown gene

3547. Enzyme_GPR_1167_Import_Export
   Enzyme_GPR_1167 ->
   Genes: unknown gene

3548. Enzyme GPR 1168 Import Export
   -> Enzyme_GPR_1168
   Genes: unknown gene

3549. Enzyme_GPR_1168_Import_Export
   Enzyme_GPR_1168 ->
   Genes: unknown gene

3550. Enzyme GPR 1169 Import Export
   -> Enzyme_GPR_1169
   Genes: unknown gene

3551. Enzyme_GPR_1169_Import_Export
   Enzyme_GPR_1169 ->
   Genes: unknown gene

3552. Enzyme GPR 1170 Import Export
   -> Enzyme_GPR_1170
   Genes: unknown gene

3553. Enzyme_GPR_1170_Import_Export
   Enzyme_GPR_1170 ->
   Genes: unknown gene

3554. Enzyme GPR 1171 Import Export
   -> Enzyme_GPR_1171
   Genes: unknown gene

3555. Enzyme_GPR_1171_Import_Export
   Enzyme_GPR_1171 ->
   Genes: unknown gene

3556. Enzyme GPR 1172 Import Export
   -> Enzyme_GPR_1172
   Genes: unknown gene

3557. Enzyme_GPR_1172_Import_Export
   Enzyme_GPR_1172 ->
   Genes: unknown gene

3558. Enzyme GPR 1173 Import Export
   -> Enzyme_GPR_1173
   Genes: unknown gene

3559. Enzyme_GPR_1173_Import_Export
   Enzyme_GPR_1173 ->
   Genes: unknown gene

3560. Enzyme GPR 1174 Import Export
   -> Enzyme_GPR_1174
   Genes: unknown gene

3561. Enzyme_GPR_1174_Import_Export
   Enzyme_GPR_1174 ->
   Genes: unknown gene

3562. Enzyme GPR 1175 Import Export
   -> Enzyme_GPR_1175
   Genes: unknown gene

3563. Enzyme_GPR_1175_Import_Export
   Enzyme_GPR_1175 ->
   Genes: unknown gene

3564. Enzyme GPR 1176 Import Export
   -> Enzyme_GPR_1176
   Genes: unknown gene

3565. Enzyme_GPR_1176_Import_Export
   Enzyme_GPR_1176 ->
   Genes: unknown gene

3566. Enzyme GPR 1177 Import Export
   -> Enzyme_GPR_1177
   Genes: unknown gene

3567. Enzyme_GPR_1177_Import_Export
   Enzyme_GPR_1177 ->
   Genes: unknown gene

3568. Enzyme GPR 1178 Import Export
   -> Enzyme_GPR_1178
   Genes: unknown gene

3569. Enzyme_GPR_1178_Import_Export
   Enzyme_GPR_1178 ->
   Genes: unknown gene

3570. Enzyme GPR 1179 Import Export
   -> Enzyme_GPR_1179
   Genes: unknown gene

3571. Enzyme_GPR_1179_Import_Export
   Enzyme_GPR_1179 ->
   Genes: unknown gene

3572. Enzyme GPR 1180 Import Export
   -> Enzyme_GPR_1180
   Genes: unknown gene

3573. Enzyme_GPR_1180_Import_Export
   Enzyme_GPR_1180 ->
   Genes: unknown gene

3574. Enzyme GPR 1181 Import Export
   -> Enzyme_GPR_1181
   Genes: unknown gene

3575. Enzyme_GPR_1181_Import_Export
   Enzyme_GPR_1181 ->
   Genes: unknown gene

3576. Enzyme GPR 1182 Import Export
   -> Enzyme_GPR_1182
   Genes: unknown gene

3577. Enzyme_GPR_1182_Import_Export
   Enzyme_GPR_1182 ->
   Genes: unknown gene

3578. Enzyme GPR 1183 Import Export
   -> Enzyme_GPR_1183
   Genes: unknown gene

3579. Enzyme_GPR_1183_Import_Export
   Enzyme_GPR_1183 ->
   Genes: unknown gene

3580. Enzyme GPR 1184 Import Export
   -> Enzyme_GPR_1184
   Genes: unknown gene

3581. Enzyme_GPR_1184_Import_Export
   Enzyme_GPR_1184 ->
   Genes: unknown gene

3582. Enzyme GPR 1185 Import Export
   -> Enzyme_GPR_1185
   Genes: unknown gene

3583. Enzyme_GPR_1185_Import_Export
   Enzyme_GPR_1185 ->
   Genes: unknown gene

3584. Enzyme GPR 1186 Import Export
   -> Enzyme_GPR_1186
   Genes: unknown gene

3585. Enzyme_GPR_1186_Import_Export
   Enzyme_GPR_1186 ->
   Genes: unknown gene

3586. Enzyme GPR 1187 Import Export
   -> Enzyme_GPR_1187
   Genes: unknown gene

3587. Enzyme_GPR_1187_Import_Export
   Enzyme_GPR_1187 ->
   Genes: unknown gene

3588. Enzyme GPR 1188 Import Export
   -> Enzyme_GPR_1188
   Genes: unknown gene

3589. Enzyme_GPR_1188_Import_Export
   Enzyme_GPR_1188 ->
   Genes: unknown gene

3590. Enzyme GPR 1189 Import Export
   -> Enzyme_GPR_1189
   Genes: unknown gene

3591. Enzyme_GPR_1189_Import_Export
   Enzyme_GPR_1189 ->
   Genes: unknown gene

3592. Enzyme GPR 1190 Import Export
   -> Enzyme_GPR_1190
   Genes: unknown gene

3593. Enzyme_GPR_1190_Import_Export
   Enzyme_GPR_1190 ->
   Genes: unknown gene

3594. Enzyme GPR 1191 Import Export
   -> Enzyme_GPR_1191
   Genes: unknown gene

3595. Enzyme_GPR_1191_Import_Export
   Enzyme_GPR_1191 ->
   Genes: unknown gene

3596. Enzyme GPR 1192 Import Export
   -> Enzyme_GPR_1192
   Genes: unknown gene

3597. Enzyme_GPR_1192_Import_Export
   Enzyme_GPR_1192 ->
   Genes: unknown gene

3598. Enzyme GPR 1193 Import Export
   -> Enzyme_GPR_1193
   Genes: unknown gene

3599. Enzyme_GPR_1193_Import_Export
   Enzyme_GPR_1193 ->
   Genes: unknown gene

3600. Enzyme GPR 1194 Import Export
   -> Enzyme_GPR_1194
   Genes: unknown gene

3601. Enzyme_GPR_1194_Import_Export
   Enzyme_GPR_1194 ->
   Genes: unknown gene

3602. Enzyme GPR 1195 Import Export
   -> Enzyme_GPR_1195
   Genes: unknown gene

3603. Enzyme_GPR_1195_Import_Export
   Enzyme_GPR_1195 ->
   Genes: unknown gene

3604. Enzyme GPR 1196 Import Export
   -> Enzyme_GPR_1196
   Genes: unknown gene

3605. Enzyme_GPR_1196_Import_Export
   Enzyme_GPR_1196 ->
   Genes: unknown gene

3606. Enzyme GPR 1197 Import Export
   -> Enzyme_GPR_1197
   Genes: unknown gene

3607. Enzyme_GPR_1197_Import_Export
   Enzyme_GPR_1197 ->
   Genes: unknown gene

3608. Enzyme GPR 1198 Import Export
   -> Enzyme_GPR_1198
   Genes: unknown gene

3609. Enzyme_GPR_1198_Import_Export
   Enzyme_GPR_1198 ->
   Genes: unknown gene

3610. Enzyme GPR 1199 Import Export
   -> Enzyme_GPR_1199
   Genes: unknown gene

3611. Enzyme_GPR_1199_Import_Export
   Enzyme_GPR_1199 ->
   Genes: unknown gene

3612. Enzyme GPR 1200 Import Export
   -> Enzyme_GPR_1200
   Genes: unknown gene

3613. Enzyme_GPR_1200_Import_Export
   Enzyme_GPR_1200 ->
   Genes: unknown gene

3614. Enzyme GPR 1201 Import Export
   -> Enzyme_GPR_1201
   Genes: unknown gene

3615. Enzyme_GPR_1201_Import_Export
   Enzyme_GPR_1201 ->
   Genes: unknown gene

3616. Enzyme GPR 1202 Import Export
   -> Enzyme_GPR_1202
   Genes: unknown gene

3617. Enzyme_GPR_1202_Import_Export
   Enzyme_GPR_1202 ->
   Genes: unknown gene

3618. Enzyme GPR 1203 Import Export
   -> Enzyme_GPR_1203
   Genes: unknown gene

3619. Enzyme_GPR_1203_Import_Export
   Enzyme_GPR_1203 ->
   Genes: unknown gene

3620. Enzyme GPR 1204 Import Export
   -> Enzyme_GPR_1204
   Genes: unknown gene

3621. Enzyme_GPR_1204_Import_Export
   Enzyme_GPR_1204 ->
   Genes: unknown gene

3622. Enzyme GPR 1205 Import Export
   -> Enzyme_GPR_1205
   Genes: unknown gene

3623. Enzyme_GPR_1205_Import_Export
   Enzyme_GPR_1205 ->
   Genes: unknown gene

3624. Enzyme GPR 1206 Import Export
   -> Enzyme_GPR_1206
   Genes: unknown gene

3625. Enzyme_GPR_1206_Import_Export
   Enzyme_GPR_1206 ->
   Genes: unknown gene

3626. Enzyme GPR 1207 Import Export
   -> Enzyme_GPR_1207
   Genes: unknown gene

3627. Enzyme_GPR_1207_Import_Export
   Enzyme_GPR_1207 ->
   Genes: unknown gene

3628. Enzyme GPR 1208 Import Export
   -> Enzyme_GPR_1208
   Genes: unknown gene

3629. Enzyme_GPR_1208_Import_Export
   Enzyme_GPR_1208 ->
   Genes: unknown gene

3630. Enzyme GPR 1209 Import Export
   -> Enzyme_GPR_1209
   Genes: unknown gene

3631. Enzyme_GPR_1209_Import_Export
   Enzyme_GPR_1209 ->
   Genes: unknown gene

3632. Enzyme GPR 1210 Import Export
   -> Enzyme_GPR_1210
   Genes: unknown gene

3633. Enzyme_GPR_1210_Import_Export
   Enzyme_GPR_1210 ->
   Genes: unknown gene

3634. Enzyme GPR 1211 Import Export
   -> Enzyme_GPR_1211
   Genes: unknown gene

3635. Enzyme_GPR_1211_Import_Export
   Enzyme_GPR_1211 ->
   Genes: unknown gene

3636. Enzyme GPR 1212 Import Export
   -> Enzyme_GPR_1212
   Genes: unknown gene

3637. Enzyme_GPR_1212_Import_Export
   Enzyme_GPR_1212 ->
   Genes: unknown gene

3638. Enzyme GPR 1213 Import Export
   -> Enzyme_GPR_1213
   Genes: unknown gene

3639. Enzyme_GPR_1213_Import_Export
   Enzyme_GPR_1213 ->
   Genes: unknown gene

3640. Enzyme GPR 1214 Import Export
   -> Enzyme_GPR_1214
   Genes: unknown gene

3641. Enzyme_GPR_1214_Import_Export
   Enzyme_GPR_1214 ->
   Genes: unknown gene

3642. Enzyme GPR 1215 Import Export
   -> Enzyme_GPR_1215
   Genes: unknown gene

3643. Enzyme_GPR_1215_Import_Export
   Enzyme_GPR_1215 ->
   Genes: unknown gene

3644. Enzyme GPR 1216 Import Export
   -> Enzyme_GPR_1216
   Genes: unknown gene

3645. Enzyme_GPR_1216_Import_Export
   Enzyme_GPR_1216 ->
   Genes: unknown gene

3646. Enzyme GPR 1217 Import Export
   -> Enzyme_GPR_1217
   Genes: unknown gene

3647. Enzyme_GPR_1217_Import_Export
   Enzyme_GPR_1217 ->
   Genes: unknown gene

3648. Enzyme GPR 1218 Import Export
   -> Enzyme_GPR_1218
   Genes: unknown gene

3649. Enzyme_GPR_1218_Import_Export
   Enzyme_GPR_1218 ->
   Genes: unknown gene

3650. Enzyme GPR 1219 Import Export
   -> Enzyme_GPR_1219
   Genes: unknown gene

3651. Enzyme_GPR_1219_Import_Export
   Enzyme_GPR_1219 ->
   Genes: unknown gene

3652. Enzyme GPR 1220 Import Export
   -> Enzyme_GPR_1220
   Genes: unknown gene

3653. Enzyme_GPR_1220_Import_Export
   Enzyme_GPR_1220 ->
   Genes: unknown gene

3654. Enzyme GPR 1221 Import Export
   -> Enzyme_GPR_1221
   Genes: unknown gene

3655. Enzyme_GPR_1221_Import_Export
   Enzyme_GPR_1221 ->
   Genes: unknown gene

3656. Enzyme GPR 1222 Import Export
   -> Enzyme_GPR_1222
   Genes: unknown gene

3657. Enzyme_GPR_1222_Import_Export
   Enzyme_GPR_1222 ->
   Genes: unknown gene

3658. Enzyme GPR 1223 Import Export
   -> Enzyme_GPR_1223
   Genes: unknown gene

3659. Enzyme_GPR_1223_Import_Export
   Enzyme_GPR_1223 ->
   Genes: unknown gene

3660. Enzyme GPR 1224 Import Export
   -> Enzyme_GPR_1224
   Genes: unknown gene

3661. Enzyme_GPR_1224_Import_Export
   Enzyme_GPR_1224 ->
   Genes: unknown gene

3662. Enzyme GPR 1225 Import Export
   -> Enzyme_GPR_1225
   Genes: unknown gene

3663. Enzyme_GPR_1225_Import_Export
   Enzyme_GPR_1225 ->
   Genes: unknown gene

3664. Enzyme GPR 1226 Import Export
   -> Enzyme_GPR_1226
   Genes: unknown gene

3665. Enzyme_GPR_1226_Import_Export
   Enzyme_GPR_1226 ->
   Genes: unknown gene

3666. Enzyme GPR 1227 Import Export
   -> Enzyme_GPR_1227
   Genes: unknown gene

3667. Enzyme_GPR_1227_Import_Export
   Enzyme_GPR_1227 ->
   Genes: unknown gene

3668. Enzyme GPR 1228 Import Export
   -> Enzyme_GPR_1228
   Genes: unknown gene

3669. Enzyme_GPR_1228_Import_Export
   Enzyme_GPR_1228 ->
   Genes: unknown gene

3670. Enzyme GPR 1229 Import Export
   -> Enzyme_GPR_1229
   Genes: unknown gene

3671. Enzyme_GPR_1229_Import_Export
   Enzyme_GPR_1229 ->
   Genes: unknown gene

3672. Enzyme GPR 1230 Import Export
   -> Enzyme_GPR_1230
   Genes: unknown gene

3673. Enzyme_GPR_1230_Import_Export
   Enzyme_GPR_1230 ->
   Genes: unknown gene

3674. Enzyme GPR 1231 Import Export
   -> Enzyme_GPR_1231
   Genes: unknown gene

3675. Enzyme_GPR_1231_Import_Export
   Enzyme_GPR_1231 ->
   Genes: unknown gene

3676. Enzyme GPR 1232 Import Export
   -> Enzyme_GPR_1232
   Genes: unknown gene

3677. Enzyme_GPR_1232_Import_Export
   Enzyme_GPR_1232 ->
   Genes: unknown gene

3678. Enzyme GPR 1233 Import Export
   -> Enzyme_GPR_1233
   Genes: unknown gene

3679. Enzyme_GPR_1233_Import_Export
   Enzyme_GPR_1233 ->
   Genes: unknown gene

3680. Enzyme GPR 1234 Import Export
   -> Enzyme_GPR_1234
   Genes: unknown gene

3681. Enzyme_GPR_1234_Import_Export
   Enzyme_GPR_1234 ->
   Genes: unknown gene

3682. Enzyme GPR 1235 Import Export
   -> Enzyme_GPR_1235
   Genes: unknown gene

3683. Enzyme_GPR_1235_Import_Export
   Enzyme_GPR_1235 ->
   Genes: unknown gene

3684. Enzyme GPR 1236 Import Export
   -> Enzyme_GPR_1236
   Genes: unknown gene

3685. Enzyme_GPR_1236_Import_Export
   Enzyme_GPR_1236 ->
   Genes: unknown gene

3686. Enzyme GPR 1237 Import Export
   -> Enzyme_GPR_1237
   Genes: unknown gene

3687. Enzyme_GPR_1237_Import_Export
   Enzyme_GPR_1237 ->
   Genes: unknown gene

3688. Enzyme GPR 1238 Import Export
   -> Enzyme_GPR_1238
   Genes: unknown gene

3689. Enzyme_GPR_1238_Import_Export
   Enzyme_GPR_1238 ->
   Genes: unknown gene

3690. Enzyme GPR 1239 Import Export
   -> Enzyme_GPR_1239
   Genes: unknown gene

3691. Enzyme_GPR_1239_Import_Export
   Enzyme_GPR_1239 ->
   Genes: unknown gene

3692. Enzyme GPR 1240 Import Export
   -> Enzyme_GPR_1240
   Genes: unknown gene

3693. Enzyme_GPR_1240_Import_Export
   Enzyme_GPR_1240 ->
   Genes: unknown gene

3694. Enzyme GPR 1241 Import Export
   -> Enzyme_GPR_1241
   Genes: unknown gene

3695. Enzyme_GPR_1241_Import_Export
   Enzyme_GPR_1241 ->
   Genes: unknown gene

3696. Enzyme GPR 1242 Import Export
   -> Enzyme_GPR_1242
   Genes: unknown gene

3697. Enzyme_GPR_1242_Import_Export
   Enzyme_GPR_1242 ->
   Genes: unknown gene

3698. Enzyme GPR 1243 Import Export
   -> Enzyme_GPR_1243
   Genes: unknown gene

3699. Enzyme_GPR_1243_Import_Export
   Enzyme_GPR_1243 ->
   Genes: unknown gene

3700. Enzyme GPR 1244 Import Export
   -> Enzyme_GPR_1244
   Genes: unknown gene

3701. Enzyme_GPR_1244_Import_Export
   Enzyme_GPR_1244 ->
   Genes: unknown gene

3702. Enzyme GPR 1245 Import Export
   -> Enzyme_GPR_1245
   Genes: unknown gene

3703. Enzyme_GPR_1245_Import_Export
   Enzyme_GPR_1245 ->
   Genes: unknown gene

3704. Enzyme GPR 1246 Import Export
   -> Enzyme_GPR_1246
   Genes: unknown gene

3705. Enzyme_GPR_1246_Import_Export
   Enzyme_GPR_1246 ->
   Genes: unknown gene

3706. Enzyme GPR 1247 Import Export
   -> Enzyme_GPR_1247
   Genes: unknown gene

3707. Enzyme_GPR_1247_Import_Export
   Enzyme_GPR_1247 ->
   Genes: unknown gene

3708. Enzyme GPR 1248 Import Export
   -> Enzyme_GPR_1248
   Genes: unknown gene

3709. Enzyme_GPR_1248_Import_Export
   Enzyme_GPR_1248 ->
   Genes: unknown gene

3710. Enzyme GPR 1249 Import Export
   -> Enzyme_GPR_1249
   Genes: unknown gene

3711. Enzyme_GPR_1249_Import_Export
   Enzyme_GPR_1249 ->
   Genes: unknown gene

3712. Enzyme GPR 1250 Import Export
   -> Enzyme_GPR_1250
   Genes: unknown gene

3713. Enzyme_GPR_1250_Import_Export
   Enzyme_GPR_1250 ->
   Genes: unknown gene

3714. Enzyme GPR 1251 Import Export
   -> Enzyme_GPR_1251
   Genes: unknown gene

3715. Enzyme_GPR_1251_Import_Export
   Enzyme_GPR_1251 ->
   Genes: unknown gene

3716. Enzyme GPR 1252 Import Export
   -> Enzyme_GPR_1252
   Genes: unknown gene

3717. Enzyme_GPR_1252_Import_Export
   Enzyme_GPR_1252 ->
   Genes: unknown gene

3718. Enzyme GPR 1253 Import Export
   -> Enzyme_GPR_1253
   Genes: unknown gene

3719. Enzyme_GPR_1253_Import_Export
   Enzyme_GPR_1253 ->
   Genes: unknown gene

3720. Enzyme GPR 1254 Import Export
   -> Enzyme_GPR_1254
   Genes: unknown gene

3721. Enzyme_GPR_1254_Import_Export
   Enzyme_GPR_1254 ->
   Genes: unknown gene

3722. Enzyme GPR 1255 Import Export
   -> Enzyme_GPR_1255
   Genes: unknown gene

3723. Enzyme_GPR_1255_Import_Export
   Enzyme_GPR_1255 ->
   Genes: unknown gene

3724. Enzyme GPR 1256 Import Export
   -> Enzyme_GPR_1256
   Genes: unknown gene

3725. Enzyme_GPR_1256_Import_Export
   Enzyme_GPR_1256 ->
   Genes: unknown gene

3726. Enzyme GPR 1257 Import Export
   -> Enzyme_GPR_1257
   Genes: unknown gene

3727. Enzyme_GPR_1257_Import_Export
   Enzyme_GPR_1257 ->
   Genes: unknown gene

3728. Enzyme GPR 1258 Import Export
   -> Enzyme_GPR_1258
   Genes: unknown gene

3729. Enzyme_GPR_1258_Import_Export
   Enzyme_GPR_1258 ->
   Genes: unknown gene

3730. Enzyme GPR 1259 Import Export
   -> Enzyme_GPR_1259
   Genes: unknown gene

3731. Enzyme_GPR_1259_Import_Export
   Enzyme_GPR_1259 ->
   Genes: unknown gene

3732. Enzyme GPR 1260 Import Export
   -> Enzyme_GPR_1260
   Genes: unknown gene

3733. Enzyme_GPR_1260_Import_Export
   Enzyme_GPR_1260 ->
   Genes: unknown gene

3734. Enzyme GPR 1261 Import Export
   -> Enzyme_GPR_1261
   Genes: unknown gene

3735. Enzyme_GPR_1261_Import_Export
   Enzyme_GPR_1261 ->
   Genes: unknown gene

3736. Enzyme GPR 1262 Import Export
   -> Enzyme_GPR_1262
   Genes: unknown gene

3737. Enzyme_GPR_1262_Import_Export
   Enzyme_GPR_1262 ->
   Genes: unknown gene

3738. Enzyme GPR 1263 Import Export
   -> Enzyme_GPR_1263
   Genes: unknown gene

3739. Enzyme_GPR_1263_Import_Export
   Enzyme_GPR_1263 ->
   Genes: unknown gene

3740. Enzyme GPR 1264 Import Export
   -> Enzyme_GPR_1264
   Genes: unknown gene

3741. Enzyme_GPR_1264_Import_Export
   Enzyme_GPR_1264 ->
   Genes: unknown gene

3742. Enzyme GPR 1265 Import Export
   -> Enzyme_GPR_1265
   Genes: unknown gene

3743. Enzyme_GPR_1265_Import_Export
   Enzyme_GPR_1265 ->
   Genes: unknown gene

3744. Enzyme GPR 1266 Import Export
   -> Enzyme_GPR_1266
   Genes: unknown gene

3745. Enzyme_GPR_1266_Import_Export
   Enzyme_GPR_1266 ->
   Genes: unknown gene

3746. Enzyme GPR 1267 Import Export
   -> Enzyme_GPR_1267
   Genes: unknown gene

3747. Enzyme_GPR_1267_Import_Export
   Enzyme_GPR_1267 ->
   Genes: unknown gene

3748. Enzyme GPR 1268 Import Export
   -> Enzyme_GPR_1268
   Genes: unknown gene

3749. Enzyme_GPR_1268_Import_Export
   Enzyme_GPR_1268 ->
   Genes: unknown gene

3750. Enzyme GPR 1269 Import Export
   -> Enzyme_GPR_1269
   Genes: unknown gene

3751. Enzyme_GPR_1269_Import_Export
   Enzyme_GPR_1269 ->
   Genes: unknown gene

3752. Enzyme GPR 1270 Import Export
   -> Enzyme_GPR_1270
   Genes: unknown gene

3753. Enzyme_GPR_1270_Import_Export
   Enzyme_GPR_1270 ->
   Genes: unknown gene

3754. Enzyme GPR 1271 Import Export
   -> Enzyme_GPR_1271
   Genes: unknown gene

3755. Enzyme_GPR_1271_Import_Export
   Enzyme_GPR_1271 ->
   Genes: unknown gene

3756. Enzyme GPR 1272 Import Export
   -> Enzyme_GPR_1272
   Genes: unknown gene

3757. Enzyme_GPR_1272_Import_Export
   Enzyme_GPR_1272 ->
   Genes: unknown gene

3758. Enzyme GPR 1273 Import Export
   -> Enzyme_GPR_1273
   Genes: unknown gene

3759. Enzyme_GPR_1273_Import_Export
   Enzyme_GPR_1273 ->
   Genes: unknown gene

3760. Enzyme GPR 1274 Import Export
   -> Enzyme_GPR_1274
   Genes: unknown gene

3761. Enzyme_GPR_1274_Import_Export
   Enzyme_GPR_1274 ->
   Genes: unknown gene

3762. Enzyme GPR 1275 Import Export
   -> Enzyme_GPR_1275
   Genes: unknown gene

3763. Enzyme_GPR_1275_Import_Export
   Enzyme_GPR_1275 ->
   Genes: unknown gene

3764. Enzyme GPR 1276 Import Export
   -> Enzyme_GPR_1276
   Genes: unknown gene

3765. Enzyme_GPR_1276_Import_Export
   Enzyme_GPR_1276 ->
   Genes: unknown gene

3766. Enzyme GPR 1277 Import Export
   -> Enzyme_GPR_1277
   Genes: unknown gene

3767. Enzyme_GPR_1277_Import_Export
   Enzyme_GPR_1277 ->
   Genes: unknown gene

3768. Enzyme GPR 1278 Import Export
   -> Enzyme_GPR_1278
   Genes: unknown gene

3769. Enzyme_GPR_1278_Import_Export
   Enzyme_GPR_1278 ->
   Genes: unknown gene

3770. Enzyme GPR 1279 Import Export
   -> Enzyme_GPR_1279
   Genes: unknown gene

3771. Enzyme_GPR_1279_Import_Export
   Enzyme_GPR_1279 ->
   Genes: unknown gene

3772. Enzyme GPR 1280 Import Export
   -> Enzyme_GPR_1280
   Genes: unknown gene

3773. Enzyme_GPR_1280_Import_Export
   Enzyme_GPR_1280 ->
   Genes: unknown gene

3774. Enzyme GPR 1281 Import Export
   -> Enzyme_GPR_1281
   Genes: unknown gene

3775. Enzyme_GPR_1281_Import_Export
   Enzyme_GPR_1281 ->
   Genes: unknown gene

3776. Enzyme GPR 1282 Import Export
   -> Enzyme_GPR_1282
   Genes: unknown gene

3777. Enzyme_GPR_1282_Import_Export
   Enzyme_GPR_1282 ->
   Genes: unknown gene

3778. Enzyme GPR 1283 Import Export
   -> Enzyme_GPR_1283
   Genes: unknown gene

3779. Enzyme_GPR_1283_Import_Export
   Enzyme_GPR_1283 ->
   Genes: unknown gene

3780. Enzyme GPR 1284 Import Export
   -> Enzyme_GPR_1284
   Genes: unknown gene

3781. Enzyme_GPR_1284_Import_Export
   Enzyme_GPR_1284 ->
   Genes: unknown gene

3782. Enzyme GPR 1285 Import Export
   -> Enzyme_GPR_1285
   Genes: unknown gene

3783. Enzyme_GPR_1285_Import_Export
   Enzyme_GPR_1285 ->
   Genes: unknown gene

3784. Enzyme GPR 1286 Import Export
   -> Enzyme_GPR_1286
   Genes: unknown gene

3785. Enzyme_GPR_1286_Import_Export
   Enzyme_GPR_1286 ->
   Genes: unknown gene

3786. Enzyme GPR 1287 Import Export
   -> Enzyme_GPR_1287
   Genes: unknown gene

3787. Enzyme_GPR_1287_Import_Export
   Enzyme_GPR_1287 ->
   Genes: unknown gene

3788. Enzyme GPR 1288 Import Export
   -> Enzyme_GPR_1288
   Genes: unknown gene

3789. Enzyme_GPR_1288_Import_Export
   Enzyme_GPR_1288 ->
   Genes: unknown gene

3790. Enzyme GPR 1289 Import Export
   -> Enzyme_GPR_1289
   Genes: unknown gene

3791. Enzyme_GPR_1289_Import_Export
   Enzyme_GPR_1289 ->
   Genes: unknown gene

3792. Enzyme GPR 1290 Import Export
   -> Enzyme_GPR_1290
   Genes: unknown gene

3793. Enzyme_GPR_1290_Import_Export
   Enzyme_GPR_1290 ->
   Genes: unknown gene

3794. Enzyme GPR 1291 Import Export
   -> Enzyme_GPR_1291
   Genes: unknown gene

3795. Enzyme_GPR_1291_Import_Export
   Enzyme_GPR_1291 ->
   Genes: unknown gene

3796. Enzyme GPR 1292 Import Export
   -> Enzyme_GPR_1292
   Genes: unknown gene

3797. Enzyme_GPR_1292_Import_Export
   Enzyme_GPR_1292 ->
   Genes: unknown gene

3798. Enzyme GPR 1293 Import Export
   -> Enzyme_GPR_1293
   Genes: unknown gene

3799. Enzyme_GPR_1293_Import_Export
   Enzyme_GPR_1293 ->
   Genes: unknown gene

3800. Enzyme GPR 1294 Import Export
   -> Enzyme_GPR_1294
   Genes: unknown gene

3801. Enzyme_GPR_1294_Import_Export
   Enzyme_GPR_1294 ->
   Genes: unknown gene

3802. Enzyme GPR 1295 Import Export
   -> Enzyme_GPR_1295
   Genes: unknown gene

3803. Enzyme_GPR_1295_Import_Export
   Enzyme_GPR_1295 ->
   Genes: unknown gene

3804. Enzyme GPR 1296 Import Export
   -> Enzyme_GPR_1296
   Genes: unknown gene

3805. Enzyme_GPR_1296_Import_Export
   Enzyme_GPR_1296 ->
   Genes: unknown gene

3806. Enzyme GPR 1297 Import Export
   -> Enzyme_GPR_1297
   Genes: unknown gene

3807. Enzyme_GPR_1297_Import_Export
   Enzyme_GPR_1297 ->
   Genes: unknown gene

3808. Enzyme GPR 1298 Import Export
   -> Enzyme_GPR_1298
   Genes: unknown gene

3809. Enzyme_GPR_1298_Import_Export
   Enzyme_GPR_1298 ->
   Genes: unknown gene

3810. Enzyme GPR 1299 Import Export
   -> Enzyme_GPR_1299
   Genes: unknown gene

3811. Enzyme_GPR_1299_Import_Export
   Enzyme_GPR_1299 ->
   Genes: unknown gene

3812. Enzyme GPR 1300 Import Export
   -> Enzyme_GPR_1300
   Genes: unknown gene

3813. Enzyme_GPR_1300_Import_Export
   Enzyme_GPR_1300 ->
   Genes: unknown gene

3814. Enzyme GPR 1301 Import Export
   -> Enzyme_GPR_1301
   Genes: unknown gene

3815. Enzyme_GPR_1301_Import_Export
   Enzyme_GPR_1301 ->
   Genes: unknown gene

3816. Enzyme GPR 1302 Import Export
   -> Enzyme_GPR_1302
   Genes: unknown gene

3817. Enzyme_GPR_1302_Import_Export
   Enzyme_GPR_1302 ->
   Genes: unknown gene

3818. Enzyme GPR 1303 Import Export
   -> Enzyme_GPR_1303
   Genes: unknown gene

3819. Enzyme_GPR_1303_Import_Export
   Enzyme_GPR_1303 ->
   Genes: unknown gene

3820. Enzyme GPR 1304 Import Export
   -> Enzyme_GPR_1304
   Genes: unknown gene

3821. Enzyme_GPR_1304_Import_Export
   Enzyme_GPR_1304 ->
   Genes: unknown gene

3822. Enzyme GPR 1305 Import Export
   -> Enzyme_GPR_1305
   Genes: unknown gene

3823. Enzyme_GPR_1305_Import_Export
   Enzyme_GPR_1305 ->
   Genes: unknown gene

3824. Enzyme GPR 1306 Import Export
   -> Enzyme_GPR_1306
   Genes: unknown gene

3825. Enzyme_GPR_1306_Import_Export
   Enzyme_GPR_1306 ->
   Genes: unknown gene

3826. Enzyme GPR 1307 Import Export
   -> Enzyme_GPR_1307
   Genes: unknown gene

3827. Enzyme_GPR_1307_Import_Export
   Enzyme_GPR_1307 ->
   Genes: unknown gene

3828. Enzyme GPR 1308 Import Export
   -> Enzyme_GPR_1308
   Genes: unknown gene

3829. Enzyme_GPR_1308_Import_Export
   Enzyme_GPR_1308 ->
   Genes: unknown gene

3830. Enzyme GPR 1309 Import Export
   -> Enzyme_GPR_1309
   Genes: unknown gene

3831. Enzyme_GPR_1309_Import_Export
   Enzyme_GPR_1309 ->
   Genes: unknown gene

3832. Enzyme GPR 1310 Import Export
   -> Enzyme_GPR_1310
   Genes: unknown gene

3833. Enzyme_GPR_1310_Import_Export
   Enzyme_GPR_1310 ->
   Genes: unknown gene

3834. Enzyme GPR 1311 Import Export
   -> Enzyme_GPR_1311
   Genes: unknown gene

3835. Enzyme_GPR_1311_Import_Export
   Enzyme_GPR_1311 ->
   Genes: unknown gene

3836. Enzyme GPR 1312 Import Export
   -> Enzyme_GPR_1312
   Genes: unknown gene

3837. Enzyme_GPR_1312_Import_Export
   Enzyme_GPR_1312 ->
   Genes: unknown gene

3838. Enzyme GPR 1313 Import Export
   -> Enzyme_GPR_1313
   Genes: unknown gene

3839. Enzyme_GPR_1313_Import_Export
   Enzyme_GPR_1313 ->
   Genes: unknown gene

3840. Enzyme GPR 1314 Import Export
   -> Enzyme_GPR_1314
   Genes: unknown gene

3841. Enzyme_GPR_1314_Import_Export
   Enzyme_GPR_1314 ->
   Genes: unknown gene

3842. Enzyme GPR 1315 Import Export
   -> Enzyme_GPR_1315
   Genes: unknown gene

3843. Enzyme_GPR_1315_Import_Export
   Enzyme_GPR_1315 ->
   Genes: unknown gene

3844. Enzyme GPR 1316 Import Export
   -> Enzyme_GPR_1316
   Genes: unknown gene

3845. Enzyme_GPR_1316_Import_Export
   Enzyme_GPR_1316 ->
   Genes: unknown gene

3846. Enzyme GPR 1317 Import Export
   -> Enzyme_GPR_1317
   Genes: unknown gene

3847. Enzyme_GPR_1317_Import_Export
   Enzyme_GPR_1317 ->
   Genes: unknown gene

3848. Enzyme GPR 1318 Import Export
   -> Enzyme_GPR_1318
   Genes: unknown gene

3849. Enzyme_GPR_1318_Import_Export
   Enzyme_GPR_1318 ->
   Genes: unknown gene

3850. Enzyme GPR 1319 Import Export
   -> Enzyme_GPR_1319
   Genes: unknown gene

3851. Enzyme_GPR_1319_Import_Export
   Enzyme_GPR_1319 ->
   Genes: unknown gene

3852. Enzyme GPR 1320 Import Export
   -> Enzyme_GPR_1320
   Genes: unknown gene

3853. Enzyme_GPR_1320_Import_Export
   Enzyme_GPR_1320 ->
   Genes: unknown gene

3854. Enzyme GPR 1321 Import Export
   -> Enzyme_GPR_1321
   Genes: unknown gene

3855. Enzyme_GPR_1321_Import_Export
   Enzyme_GPR_1321 ->
   Genes: unknown gene

3856. Enzyme GPR 1322 Import Export
   -> Enzyme_GPR_1322
   Genes: unknown gene

3857. Enzyme_GPR_1322_Import_Export
   Enzyme_GPR_1322 ->
   Genes: unknown gene

3858. Enzyme GPR 1323 Import Export
   -> Enzyme_GPR_1323
   Genes: unknown gene

3859. Enzyme_GPR_1323_Import_Export
   Enzyme_GPR_1323 ->
   Genes: unknown gene

3860. Enzyme GPR 1324 Import Export
   -> Enzyme_GPR_1324
   Genes: unknown gene

3861. Enzyme_GPR_1324_Import_Export
   Enzyme_GPR_1324 ->
   Genes: unknown gene

3862. Enzyme GPR 1325 Import Export
   -> Enzyme_GPR_1325
   Genes: unknown gene

3863. Enzyme_GPR_1325_Import_Export
   Enzyme_GPR_1325 ->
   Genes: unknown gene

3864. Enzyme GPR 1326 Import Export
   -> Enzyme_GPR_1326
   Genes: unknown gene

3865. Enzyme_GPR_1326_Import_Export
   Enzyme_GPR_1326 ->
   Genes: unknown gene

3866. Enzyme GPR 1327 Import Export
   -> Enzyme_GPR_1327
   Genes: unknown gene

3867. Enzyme_GPR_1327_Import_Export
   Enzyme_GPR_1327 ->
   Genes: unknown gene

3868. Enzyme GPR 1328 Import Export
   -> Enzyme_GPR_1328
   Genes: unknown gene

3869. Enzyme_GPR_1328_Import_Export
   Enzyme_GPR_1328 ->
   Genes: unknown gene

3870. Enzyme GPR 1329 Import Export
   -> Enzyme_GPR_1329
   Genes: unknown gene

3871. Enzyme_GPR_1329_Import_Export
   Enzyme_GPR_1329 ->
   Genes: unknown gene

3872. Enzyme GPR 1330 Import Export
   -> Enzyme_GPR_1330
   Genes: unknown gene

3873. Enzyme_GPR_1330_Import_Export
   Enzyme_GPR_1330 ->
   Genes: unknown gene

3874. Enzyme GPR 1331 Import Export
   -> Enzyme_GPR_1331
   Genes: unknown gene

3875. Enzyme_GPR_1331_Import_Export
   Enzyme_GPR_1331 ->
   Genes: unknown gene

3876. Enzyme GPR 1332 Import Export
   -> Enzyme_GPR_1332
   Genes: unknown gene

3877. Enzyme_GPR_1332_Import_Export
   Enzyme_GPR_1332 ->
   Genes: unknown gene

3878. Enzyme GPR 1333 Import Export
   -> Enzyme_GPR_1333
   Genes: unknown gene

3879. Enzyme_GPR_1333_Import_Export
   Enzyme_GPR_1333 ->
   Genes: unknown gene

3880. Enzyme GPR 1334 Import Export
   -> Enzyme_GPR_1334
   Genes: unknown gene

3881. Enzyme_GPR_1334_Import_Export
   Enzyme_GPR_1334 ->
   Genes: unknown gene

3882. Enzyme GPR 1335 Import Export
   -> Enzyme_GPR_1335
   Genes: unknown gene

3883. Enzyme_GPR_1335_Import_Export
   Enzyme_GPR_1335 ->
   Genes: unknown gene

3884. Enzyme GPR 1336 Import Export
   -> Enzyme_GPR_1336
   Genes: unknown gene

3885. Enzyme_GPR_1336_Import_Export
   Enzyme_GPR_1336 ->
   Genes: unknown gene

3886. Enzyme GPR 1337 Import Export
   -> Enzyme_GPR_1337
   Genes: unknown gene

3887. Enzyme_GPR_1337_Import_Export
   Enzyme_GPR_1337 ->
   Genes: unknown gene

3888. Enzyme GPR 1338 Import Export
   -> Enzyme_GPR_1338
   Genes: unknown gene

3889. Enzyme_GPR_1338_Import_Export
   Enzyme_GPR_1338 ->
   Genes: unknown gene

3890. Enzyme GPR 1339 Import Export
   -> Enzyme_GPR_1339
   Genes: unknown gene

3891. Enzyme_GPR_1339_Import_Export
   Enzyme_GPR_1339 ->
   Genes: unknown gene

3892. Enzyme GPR 1340 Import Export
   -> Enzyme_GPR_1340
   Genes: unknown gene

3893. Enzyme_GPR_1340_Import_Export
   Enzyme_GPR_1340 ->
   Genes: unknown gene

3894. Enzyme GPR 1341 Import Export
   -> Enzyme_GPR_1341
   Genes: unknown gene

3895. Enzyme_GPR_1341_Import_Export
   Enzyme_GPR_1341 ->
   Genes: unknown gene

3896. Enzyme GPR 1342 Import Export
   -> Enzyme_GPR_1342
   Genes: unknown gene

3897. Enzyme_GPR_1342_Import_Export
   Enzyme_GPR_1342 ->
   Genes: unknown gene

3898. Enzyme GPR 1343 Import Export
   -> Enzyme_GPR_1343
   Genes: unknown gene

3899. Enzyme_GPR_1343_Import_Export
   Enzyme_GPR_1343 ->
   Genes: unknown gene

3900. Enzyme GPR 1344 Import Export
   -> Enzyme_GPR_1344
   Genes: unknown gene

3901. Enzyme_GPR_1344_Import_Export
   Enzyme_GPR_1344 ->
   Genes: unknown gene

3902. Enzyme GPR 1345 Import Export
   -> Enzyme_GPR_1345
   Genes: unknown gene

3903. Enzyme_GPR_1345_Import_Export
   Enzyme_GPR_1345 ->
   Genes: unknown gene

3904. Enzyme GPR 1346 Import Export
   -> Enzyme_GPR_1346
   Genes: unknown gene

3905. Enzyme_GPR_1346_Import_Export
   Enzyme_GPR_1346 ->
   Genes: unknown gene

3906. Enzyme GPR 1347 Import Export
   -> Enzyme_GPR_1347
   Genes: unknown gene

3907. Enzyme_GPR_1347_Import_Export
   Enzyme_GPR_1347 ->
   Genes: unknown gene

3908. Enzyme GPR 1348 Import Export
   -> Enzyme_GPR_1348
   Genes: unknown gene

3909. Enzyme_GPR_1348_Import_Export
   Enzyme_GPR_1348 ->
   Genes: unknown gene

3910. Enzyme GPR 1349 Import Export
   -> Enzyme_GPR_1349
   Genes: unknown gene

3911. Enzyme_GPR_1349_Import_Export
   Enzyme_GPR_1349 ->
   Genes: unknown gene

3912. Enzyme GPR 1350 Import Export
   -> Enzyme_GPR_1350
   Genes: unknown gene

3913. Enzyme_GPR_1350_Import_Export
   Enzyme_GPR_1350 ->
   Genes: unknown gene

3914. Enzyme GPR 1351 Import Export
   -> Enzyme_GPR_1351
   Genes: unknown gene

3915. Enzyme_GPR_1351_Import_Export
   Enzyme_GPR_1351 ->
   Genes: unknown gene

3916. Enzyme GPR 1352 Import Export
   -> Enzyme_GPR_1352
   Genes: unknown gene

3917. Enzyme_GPR_1352_Import_Export
   Enzyme_GPR_1352 ->
   Genes: unknown gene

3918. Enzyme GPR 1353 Import Export
   -> Enzyme_GPR_1353
   Genes: unknown gene

3919. Enzyme_GPR_1353_Import_Export
   Enzyme_GPR_1353 ->
   Genes: unknown gene

3920. Enzyme GPR 1354 Import Export
   -> Enzyme_GPR_1354
   Genes: unknown gene

3921. Enzyme_GPR_1354_Import_Export
   Enzyme_GPR_1354 ->
   Genes: unknown gene

3922. Enzyme GPR 1355 Import Export
   -> Enzyme_GPR_1355
   Genes: unknown gene

3923. Enzyme_GPR_1355_Import_Export
   Enzyme_GPR_1355 ->
   Genes: unknown gene

3924. Enzyme GPR 1356 Import Export
   -> Enzyme_GPR_1356
   Genes: unknown gene

3925. Enzyme_GPR_1356_Import_Export
   Enzyme_GPR_1356 ->
   Genes: unknown gene

3926. Enzyme GPR 1357 Import Export
   -> Enzyme_GPR_1357
   Genes: unknown gene

3927. Enzyme_GPR_1357_Import_Export
   Enzyme_GPR_1357 ->
   Genes: unknown gene

3928. Enzyme GPR 1358 Import Export
   -> Enzyme_GPR_1358
   Genes: unknown gene

3929. Enzyme_GPR_1358_Import_Export
   Enzyme_GPR_1358 ->
   Genes: unknown gene

3930. Enzyme GPR 1359 Import Export
   -> Enzyme_GPR_1359
   Genes: unknown gene

3931. Enzyme_GPR_1359_Import_Export
   Enzyme_GPR_1359 ->
   Genes: unknown gene

3932. Enzyme GPR 1360 Import Export
   -> Enzyme_GPR_1360
   Genes: unknown gene

3933. Enzyme_GPR_1360_Import_Export
   Enzyme_GPR_1360 ->
   Genes: unknown gene

3934. Enzyme GPR 1361 Import Export
   -> Enzyme_GPR_1361
   Genes: unknown gene

3935. Enzyme_GPR_1361_Import_Export
   Enzyme_GPR_1361 ->
   Genes: unknown gene

3936. Enzyme GPR 1362 Import Export
   -> Enzyme_GPR_1362
   Genes: unknown gene

3937. Enzyme_GPR_1362_Import_Export
   Enzyme_GPR_1362 ->
   Genes: unknown gene

3938. Enzyme GPR 1363 Import Export
   -> Enzyme_GPR_1363
   Genes: unknown gene

3939. Enzyme_GPR_1363_Import_Export
   Enzyme_GPR_1363 ->
   Genes: unknown gene

3940. Enzyme GPR 1364 Import Export
   -> Enzyme_GPR_1364
   Genes: unknown gene

3941. Enzyme_GPR_1364_Import_Export
   Enzyme_GPR_1364 ->
   Genes: unknown gene

3942. Enzyme GPR 1365 Import Export
   -> Enzyme_GPR_1365
   Genes: unknown gene

3943. Enzyme_GPR_1365_Import_Export
   Enzyme_GPR_1365 ->
   Genes: unknown gene

3944. Enzyme GPR 1366 Import Export
   -> Enzyme_GPR_1366
   Genes: unknown gene

3945. Enzyme_GPR_1366_Import_Export
   Enzyme_GPR_1366 ->
   Genes: unknown gene

3946. Enzyme GPR 1367 Import Export
   -> Enzyme_GPR_1367
   Genes: unknown gene

3947. Enzyme_GPR_1367_Import_Export
   Enzyme_GPR_1367 ->
   Genes: unknown gene